One subsystem of Roseibacterium-elongatum (paromita98/RECONSTRUCTION-OF-GENOME-SCALE-METABOLIC-MODEL), a genome-scale metabolic model of Roseicyclus elongatus: 3 reactions and 2 genes.

- 2 H+ [cytosol] + 0.5 O2 [cytosol] + Ubiquinol-8 [cytosol] => H2O [cytosol] + 2 H+ [extracellular space] + Ubiquinone-8 [cytosol]. cytochrome oxidase bd (ubiquinol-8: 2 protons) (periplasm) (EC 7.1.1.7, 1.10.3.14), encoded by NZ_CP004372_1_27822_29327 and NZ_CP004372_1_29463_30608.
- H2O + Pyruvate + Ubiquinone-8 => CO2 + Acetate + Ubiquinol-8 in the cytosol. pyruvic (cytochrome b1) dehydrogenase (EC 1.2.5.1, 1.2.2.2), no gene assigned.
- 4 H+ [cytosol] + O2 [cytosol] + 2 Ubiquinol-8 [cytosol] => 2 H2O [cytosol] + 4 H+ [extracellular space] + 2 Ubiquinone-8 [cytosol]. ubiquinol oxidase (EC 7.1.1.7, 1.10.3.14), encoded by NZ_CP004372_1_27822_29327 and NZ_CP004372_1_29463_30608.

Genes: NZ_CP004372_1_27822_29327, NZ_CP004372_1_29463_30608

Subsystem: pyruvate to cytochrome bd oxidase electron transfer